A KEGG organism pathway
Organism: Saccharolobus solfataricus 98/2 (Prokaryotes > Archaea > Thermoproteota > Saccharolobus)
Genes are placed on KEGG's reference pathway by orthology. The organism may not use every step.

Reactions:
2,5-Dichloro-carboxymethylenebut-2-en-4-olide => 2,5-Dichloro-4-oxohex-2-enedioate. 2,5-Dichloro-carboxymethylenebut-2-en-4-olide + H2O <=> 2,5-Dichloro-4-oxohex-2-enedioate (R06835, EC 3.1.1.45). Catalysed by carboxymethylenebutenolidase: Ssol_2800.
Chloroacetic acid => Glycolate. Chloroacetic acid + H2O <=> Glycolate + Hydrochloric acid (R05287, EC 3.8.1.2). Catalysed by 2-haloacid dehalogenase: Ssol_2128.
cis-2-Chloro-4-carboxymethylenebut-2-en-1,4-olide => 2-Chloromaleylacetate. cis-2-Chloro-4-carboxymethylenebut-2-en-1,4-olide + H2O <=> 2-Chloromaleylacetate (R05511, EC 3.1.1.45). Catalysed by carboxymethylenebutenolidase: Ssol_2800.
trans-4-Carboxymethylenebut-2-en-4-olide => 2-Maleylacetate. trans-4-Carboxymethylenebut-2-en-4-olide + H2O <=> 2-Maleylacetate (R06838, EC 3.1.1.45). Catalysed by carboxymethylenebutenolidase: Ssol_2800.
cis-4-Carboxymethylenebut-2-en-4-olide => 2-Maleylacetate. cis-4-Carboxymethylenebut-2-en-4-olide + H2O <=> 2-Maleylacetate (R03893, EC 3.1.1.45). Catalysed by carboxymethylenebutenolidase: Ssol_2800.
Protoanemonin => cis-Acetylacrylate. Protoanemonin + H2O <=> cis-Acetylacrylate (R05510, EC 3.1.1.45). Catalysed by carboxymethylenebutenolidase: Ssol_2800.
2,3,5-Trichlorodienelactone => 2,3,5-Trichloromaleylacetate. 2,3,5-Trichlorodienelactone + H2O <=> 2,3,5-Trichloromaleylacetate (R09136, EC 3.1.1.45). Catalysed by carboxymethylenebutenolidase: Ssol_2800.

Other genes on the map:
Ssol_2886: Haloacid dehalogenase domain protein hydrolase [K07025]

The pathway described above: Chlorocyclohexane and chlorobenzene degradation - Saccharolobus solfataricus 98/2
KEGG pathway sol00361
Class: Metabolism > Xenobiotics biodegradation and metabolism
